A KEGG organism pathway
Organism: Thalassovita gelatinovora (Prokaryotes > Bacteria > Alphaproteobacteria > Thalassovita)
Derived from the reference map by orthology, which does not show that the pathway is active here.

[Reaction sequence 1]
1. Pyruvate => (S)-2-Acetolactate. (S)-2-Acetolactate + CO2 <=> 2 Pyruvate (R00226, EC 2.2.1.6). Catalysed by acetolactate synthase I/II/III large subunit: HFZ77_03895, HFZ77_05730; acetolactate synthase I/III small subunit: ilvN (HFZ77_03900).
2. (S)-2-Acetolactate <=> 3-Hydroxy-3-methyl-2-oxobutanoic acid (R05071, EC 1.1.1.86). Catalysed by ketol-acid reductoisomerase: ilvC (HFZ77_05455).
3. 3-Hydroxy-3-methyl-2-oxobutanoic acid => (R)-2,3-Dihydroxy-3-methylbutanoate. (R)-2,3-Dihydroxy-3-methylbutanoate + NADP+ <=> 3-Hydroxy-3-methyl-2-oxobutanoic acid + NADPH + H+ (R04440, EC 1.1.1.86). Catalysed by ketol-acid reductoisomerase: ilvC.
  Alternative to steps 2-3: (S)-2-Acetolactate => (R)-2,3-Dihydroxy-3-methylbutanoate. (R)-2,3-Dihydroxy-3-methylbutanoate + NADP+ <=> (S)-2-Acetolactate + NADPH + H+ (R04439, EC 1.1.1.86). Catalysed by ketol-acid reductoisomerase: ilvC.
4. (R)-2,3-Dihydroxy-3-methylbutanoate => 3-Methyl-2-oxobutanoic acid. (R)-2,3-Dihydroxy-3-methylbutanoate <=> 3-Methyl-2-oxobutanoic acid + H2O (R04441, EC 4.2.1.9). Catalysed by dihydroxy-acid dehydratase: ilvD (HFZ77_19195).
5. 3-Methyl-2-oxobutanoic acid <=> L-Valine. L-Valine + 2-Oxoglutarate <=> 3-Methyl-2-oxobutanoic acid + L-Glutamate (R01214, EC 2.6.1.42). Catalysed by branched-chain amino acid aminotransferase: HFZ77_06160, HFZ77_08675, HFZ77_11060, HFZ77_17370.
6. New starting compound: 2-Oxobutanoate => (S)-2-Aceto-2-hydroxybutanoate. Pyruvate + 2-Oxobutanoate <=> (S)-2-Aceto-2-hydroxybutanoate + CO2 (R08648, EC 2.2.1.6). Catalysed by acetolactate synthase I/II/III large subunit: HFZ77_03895, HFZ77_05730; acetolactate synthase I/III small subunit: ilvN.
7. (S)-2-Aceto-2-hydroxybutanoate <=> (R)-3-Hydroxy-3-methyl-2-oxopentanoate (R05069, EC 1.1.1.86). Catalysed by ketol-acid reductoisomerase: ilvC.
8. (R)-3-Hydroxy-3-methyl-2-oxopentanoate => (R)-2,3-Dihydroxy-3-methylpentanoate. (R)-2,3-Dihydroxy-3-methylpentanoate + NADP+ <=> (R)-3-Hydroxy-3-methyl-2-oxopentanoate + NADPH + H+ (R05068, EC 1.1.1.86). Catalysed by ketol-acid reductoisomerase: ilvC.
9. (R)-2,3-Dihydroxy-3-methylpentanoate => (S)-3-Methyl-2-oxopentanoic acid. (R)-2,3-Dihydroxy-3-methylpentanoate <=> (S)-3-Methyl-2-oxopentanoic acid + H2O (R05070, EC 4.2.1.9). Catalysed by dihydroxy-acid dehydratase: ilvD.
10. (S)-3-Methyl-2-oxopentanoic acid <=> L-Isoleucine. L-Isoleucine + 2-Oxoglutarate <=> (S)-3-Methyl-2-oxopentanoic acid + L-Glutamate (R02199, EC 2.6.1.42). Catalysed by branched-chain amino acid aminotransferase: HFZ77_06160, HFZ77_08675, HFZ77_11060, HFZ77_17370.

[Reaction sequence 2]
1. L-Aspartate => 4-Phospho-L-aspartate. ATP + L-Aspartate <=> ADP + 4-Phospho-L-aspartate (R00480, EC 2.7.2.4). Catalysed by aspartate kinase: HFZ77_04645, HFZ77_07250.
2. 4-Phospho-L-aspartate => L-Aspartate 4-semialdehyde. L-Aspartate 4-semialdehyde + Orthophosphate + NADP+ <=> 4-Phospho-L-aspartate + NADPH + H+ (R02291, EC 1.2.1.11). Catalysed by aspartate-semialdehyde dehydrogenase: HFZ77_09700.
3. L-Aspartate 4-semialdehyde => (2S,4S)-4-Hydroxy-2,3,4,5-tetrahydrodipicolinate. L-Aspartate 4-semialdehyde + Pyruvate <=> (2S,4S)-4-Hydroxy-2,3,4,5-tetrahydrodipicolinate + H2O (R10147, EC 4.3.3.7). Catalysed by 4-hydroxy-tetrahydrodipicolinate synthase: HFZ77_10325, HFZ77_14620.
4. (2S,4S)-4-Hydroxy-2,3,4,5-tetrahydrodipicolinate => 2,3,4,5-Tetrahydrodipicolinate. 2,3,4,5-Tetrahydrodipicolinate + NAD+ + H2O <=> (2S,4S)-4-Hydroxy-2,3,4,5-tetrahydrodipicolinate + NADH + H+ (R04198, EC 1.17.1.8). Catalysed by 4-hydroxy-tetrahydrodipicolinate reductase: HFZ77_10415. Alternatively: 2,3,4,5-Tetrahydrodipicolinate + NADP+ + H2O <=> (2S,4S)-4-Hydroxy-2,3,4,5-tetrahydrodipicolinate + NADPH + H+ (R04199, EC 1.17.1.8). Catalysed by 4-hydroxy-tetrahydrodipicolinate reductase: HFZ77_10415.
5. 2,3,4,5-Tetrahydrodipicolinate => N-Succinyl-2-L-amino-6-oxoheptanedioate. Succinyl-CoA + 2,3,4,5-Tetrahydrodipicolinate + H2O <=> CoA + N-Succinyl-2-L-amino-6-oxoheptanedioate (R04365, EC 2.3.1.117). Catalysed by 2,3,4,5-tetrahydropyridine-2,6-dicarboxylate N-succinyltransferase: dapD (HFZ77_12425).
6. N-Succinyl-2-L-amino-6-oxoheptanedioate => N-Succinyl-LL-2,6-diaminoheptanedioate. N-Succinyl-LL-2,6-diaminoheptanedioate + 2-Oxoglutarate <=> N-Succinyl-2-L-amino-6-oxoheptanedioate + L-Glutamate (R04475, EC 2.6.1.17). Catalysed by acetylornithine/N-succinyldiaminopimelate aminotransferase: HFZ77_08740.
7. N-Succinyl-LL-2,6-diaminoheptanedioate => LL-2,6-Diaminoheptanedioate. N-Succinyl-LL-2,6-diaminoheptanedioate + H2O <=> Succinate + LL-2,6-Diaminoheptanedioate (R02734, EC 3.5.1.18). Catalysed by succinyl-diaminopimelate desuccinylase: HFZ77_09785, dapE (HFZ77_12450).
8. LL-2,6-Diaminoheptanedioate <=> meso-2,6-Diaminoheptanedioate (R02735, EC 5.1.1.7). Catalysed by diaminopimelate epimerase: HFZ77_10715.
9. meso-2,6-Diaminoheptanedioate => L-Lysine. meso-2,6-Diaminoheptanedioate <=> L-Lysine + CO2 (R00451, EC 4.1.1.20). Catalysed by diaminopimelate decarboxylase: lysA (HFZ77_16185).

[Reaction sequence 3]
1. Phosphoenolpyruvate + D-Erythrose 4-phosphate => 2-Dehydro-3-deoxy-D-arabino-heptonate 7-phosphate. Phosphoenolpyruvate + D-Erythrose 4-phosphate + H2O <=> 2-Dehydro-3-deoxy-D-arabino-heptonate 7-phosphate + Orthophosphate (R01826, EC 2.5.1.54). Catalysed by 3-deoxy-7-phosphoheptulonate synthase: HFZ77_02690, HFZ77_15430.
2. 2-Dehydro-3-deoxy-D-arabino-heptonate 7-phosphate => 3-Dehydroquinate. 2-Dehydro-3-deoxy-D-arabino-heptonate 7-phosphate <=> 3-Dehydroquinate + Orthophosphate (R03083, EC 4.2.3.4). Catalysed by 3-dehydroquinate synthase: HFZ77_02305.
3. 3-Dehydroquinate => 3-Dehydroshikimate. 3-Dehydroquinate <=> 3-Dehydroshikimate + H2O (R03084, EC 4.2.1.10). Catalysed by 3-dehydroquinate dehydratase II: aroQ (HFZ77_07820).
4. 3-Dehydroshikimate => Shikimate. Shikimate + NADP+ <=> 3-Dehydroshikimate + NADPH + H+ (R02413, EC 1.1.1.25). Catalysed by shikimate dehydrogenase: HFZ77_11515.
5. Shikimate => Shikimate 3-phosphate. ATP + Shikimate <=> ADP + Shikimate 3-phosphate (R02412, EC 2.7.1.71). Catalysed by shikimate kinase: HFZ77_02300.
6. Shikimate 3-phosphate => 5-O-(1-Carboxyvinyl)-3-phosphoshikimate. Phosphoenolpyruvate + Shikimate 3-phosphate <=> Orthophosphate + 5-O-(1-Carboxyvinyl)-3-phosphoshikimate (R03460, EC 2.5.1.19). Catalysed by 3-phosphoshikimate 1-carboxyvinyltransferase: aroA (HFZ77_15090).
7. 5-O-(1-Carboxyvinyl)-3-phosphoshikimate => Chorismate. 5-O-(1-Carboxyvinyl)-3-phosphoshikimate <=> Chorismate + Orthophosphate (R01714, EC 4.2.3.5). Catalysed by chorismate synthase: aroC (HFZ77_10995).

[Reaction sequence 4]
1. Chorismate => Anthranilate. Chorismate + Ammonia <=> Anthranilate + Pyruvate + H2O (R00985, EC 4.1.3.27). Catalysed by anthranilate synthase component I: HFZ77_02185; anthranilate synthase component II: HFZ77_02170. Alternatively: Chorismate + L-Glutamine <=> Anthranilate + Pyruvate + L-Glutamate (R00986, EC 4.1.3.27). Catalysed by anthranilate synthase component I: HFZ77_02185; anthranilate synthase component II: HFZ77_02170.
2. Anthranilate => N-(5-Phospho-D-ribosyl)anthranilate. N-(5-Phospho-D-ribosyl)anthranilate + Diphosphate <=> Anthranilate + 5-Phospho-alpha-D-ribose 1-diphosphate (R01073, EC 2.4.2.18). Catalysed by anthranilate phosphoribosyltransferase: trpD (HFZ77_02165).
3. N-(5-Phospho-D-ribosyl)anthranilate <=> 1-(2-Carboxyphenylamino)-1-deoxy-D-ribulose 5-phosphate (R03509, EC 5.3.1.24). Catalysed by phosphoribosylanthranilate isomerase: HFZ77_15140.
4. 1-(2-Carboxyphenylamino)-1-deoxy-D-ribulose 5-phosphate => Indoleglycerol phosphate. 1-(2-Carboxyphenylamino)-1-deoxy-D-ribulose 5-phosphate <=> Indoleglycerol phosphate + CO2 + H2O (R03508, EC 4.1.1.48). Catalysed by indole-3-glycerol phosphate synthase: trpC (HFZ77_02155).
5. Indoleglycerol phosphate => L-Tryptophan. L-Serine + Indoleglycerol phosphate <=> L-Tryptophan + D-Glyceraldehyde 3-phosphate + H2O (R02722, EC 4.2.1.20). Catalysed by tryptophan synthase alpha chain: HFZ77_15200; tryptophan synthase beta chain: trpB (HFZ77_15145).

[Reaction sequence 5]
1. L-Glutamate => N-Acetyl-L-glutamate. Acetyl-CoA + L-Glutamate <=> CoA + N-Acetyl-L-glutamate (R00259, EC 2.3.1.1). Catalysed by glutamate N-acetyltransferase / amino-acid N-acetyltransferase: argJ (HFZ77_11760).
2. N-Acetyl-L-glutamate => N-Acetyl-L-glutamate 5-phosphate. ATP + N-Acetyl-L-glutamate <=> ADP + N-Acetyl-L-glutamate 5-phosphate (R02649, EC 2.7.2.8). Catalysed by acetylglutamate kinase: argB (HFZ77_15655).
3. N-Acetyl-L-glutamate 5-phosphate => N-Acetyl-L-glutamate 5-semialdehyde. N-Acetyl-L-glutamate 5-semialdehyde + Orthophosphate + NADP+ <=> N-Acetyl-L-glutamate 5-phosphate + NADPH + H+ (R03443, EC 1.2.1.38). Catalysed by N-acetyl-gamma-glutamyl-phosphate reductase: argC (HFZ77_18375).
4. N-Acetyl-L-glutamate 5-semialdehyde => N-Acetylornithine. N-Acetylornithine + 2-Oxoglutarate <=> N-Acetyl-L-glutamate 5-semialdehyde + L-Glutamate (R02283, EC 2.6.1.11). Catalysed by acetylornithine/N-succinyldiaminopimelate aminotransferase: HFZ77_08740.
5. N-Acetylornithine => L-Ornithine. N-Acetylornithine + H2O <=> Acetate + L-Ornithine (R00669, EC 3.5.1.16). Catalysed by acetylornithine deacetylase: argE (HFZ77_04885), argE (HFZ77_11245), HFZ77_17760. Alternatively: N-Acetylornithine + L-Glutamate <=> L-Ornithine + N-Acetyl-L-glutamate (R02282, EC 2.3.1.35). Catalysed by glutamate N-acetyltransferase / amino-acid N-acetyltransferase: argJ.

[Reaction sequence 6]
1. Glycerone phosphate <=> D-Glyceraldehyde 3-phosphate. D-Glyceraldehyde 3-phosphate <=> Glycerone phosphate (R01015, EC 5.3.1.1). Catalysed by triosephosphate isomerase (TIM): HFZ77_04105.
2. D-Glyceraldehyde 3-phosphate <=> 3-Phospho-D-glyceroyl phosphate. D-Glyceraldehyde 3-phosphate + Orthophosphate + NAD+ <=> 3-Phospho-D-glyceroyl phosphate + NADH + H+ (R01061, EC 1.2.1.12). Catalysed by glyceraldehyde 3-phosphate dehydrogenase (phosphorylating): gap (HFZ77_02020), gap (HFZ77_07855).
3. 3-Phospho-D-glyceroyl phosphate <=> 3-Phospho-D-glycerate. ATP + 3-Phospho-D-glycerate <=> ADP + 3-Phospho-D-glyceroyl phosphate (R01512, EC 2.7.2.3). Catalysed by phosphoglycerate kinase: HFZ77_03020.
4. 3-Phospho-D-glycerate <=> 2-Phospho-D-glycerate. 2-Phospho-D-glycerate <=> 3-Phospho-D-glycerate (R01518, EC 5.4.2.11, 5.4.2.12). Catalysed by 2,3-bisphosphoglycerate-dependent phosphoglycerate mutase: HFZ77_12225; 2,3-bisphosphoglycerate-independent phosphoglycerate mutase: HFZ77_12370.
5. 2-Phospho-D-glycerate <=> Phosphoenolpyruvate. 2-Phospho-D-glycerate <=> Phosphoenolpyruvate + H2O (R00658, EC 4.2.1.11). Catalysed by enolase 1/2/3: eno (HFZ77_02355).
6. Phosphoenolpyruvate => Pyruvate. ATP + Pyruvate <=> ADP + Phosphoenolpyruvate (R00200, EC 2.7.1.40). Catalysed by pyruvate kinase: pyk (HFZ77_08035).

[Reaction sequence 7]
1. D-Fructose 6-phosphate + D-Glyceraldehyde 3-phosphate <=> D-Erythrose 4-phosphate + D-Xylulose 5-phosphate (R01067, EC 2.2.1.1). Catalysed by transketolase: tkt (HFZ77_02035), tkt (HFZ77_07850).
2. D-Erythrose 4-phosphate + D-Fructose 6-phosphate <=> Sedoheptulose 7-phosphate + D-Glyceraldehyde 3-phosphate. Sedoheptulose 7-phosphate + D-Glyceraldehyde 3-phosphate <=> D-Erythrose 4-phosphate + D-Fructose 6-phosphate (R08575, EC 2.2.1.2). Catalysed by transaldolase: fsa (HFZ77_17160).
3. Sedoheptulose 7-phosphate + D-Glyceraldehyde 3-phosphate <=> D-Ribose 5-phosphate + D-Xylulose 5-phosphate (R01641, EC 2.2.1.1). Catalysed by transketolase: tkt.
4. D-Xylulose 5-phosphate <=> D-Ribulose 5-phosphate. D-Ribulose 5-phosphate <=> D-Xylulose 5-phosphate (R01529, EC 5.1.3.1). Catalysed by ribulose-phosphate 3-epimerase: HFZ77_07870, HFZ77_09795.
5. D-Ribulose 5-phosphate <=> D-Ribose 5-phosphate. D-Ribose 5-phosphate <=> D-Ribulose 5-phosphate (R01056, EC 5.3.1.6). Catalysed by ribose 5-phosphate isomerase A: rpiA (HFZ77_05620).

[Reaction sequence 8]
1. 3-Phospho-D-glycerate <=> 3-Phosphonooxypyruvate. 3-Phospho-D-glycerate + NAD+ <=> 3-Phosphonooxypyruvate + NADH + H+ (R01513, EC 1.1.1.95). Catalysed by D-3-phosphoglycerate dehydrogenase / 2-oxoglutarate reductase: HFZ77_12525.
2. 3-Phosphonooxypyruvate <=> O-Phospho-L-serine. O-Phospho-L-serine + 2-Oxoglutarate <=> 3-Phosphonooxypyruvate + L-Glutamate (R04173, EC 2.6.1.52). Catalysed by phosphoserine aminotransferase: HFZ77_12520.
3. O-Phospho-L-serine => L-Serine. O-Phospho-L-serine + H2O <=> L-Serine + Orthophosphate (R00582, EC 3.1.3.3). Catalysed by phosphoserine phosphatase: serB (HFZ77_12515).

[Reaction sequence 9]
1. Oxaloacetate + Acetyl-CoA => Citrate. Citrate + CoA <=> Acetyl-CoA + H2O + Oxaloacetate (R00351, EC 2.3.3.1). Catalysed by citrate synthase: HFZ77_02125.
2. Citrate => Isocitrate. Citrate <=> cis-Aconitate + H2O (R01325, EC 4.2.1.3). Catalysed by aconitate hydratase: acnA (HFZ77_01515). Then: Isocitrate <=> cis-Aconitate + H2O (R01900, EC 4.2.1.3). Catalysed by aconitate hydratase: acnA. Alternatively: Citrate <=> Isocitrate (R01324, EC 4.2.1.3). Catalysed by aconitate hydratase: acnA.
3. Isocitrate => 2-Oxoglutarate. Isocitrate + NADP+ <=> Oxalosuccinate + NADPH + H+ (R01899, EC 1.1.1.42). Catalysed by isocitrate dehydrogenase: HFZ77_00695, HFZ77_02840. Then: Oxalosuccinate <=> 2-Oxoglutarate + CO2 (R00268, EC 1.1.1.42). Catalysed by isocitrate dehydrogenase: HFZ77_00695, HFZ77_02840. Alternatively: Isocitrate + NADP+ <=> 2-Oxoglutarate + CO2 + NADPH + H+ (R00267, EC 1.1.1.42). Catalysed by isocitrate dehydrogenase: HFZ77_00695, HFZ77_02840.

[Reaction sequence 10]
1. L-Glutamate => L-Glutamyl 5-phosphate. ATP + L-Glutamate <=> ADP + L-Glutamyl 5-phosphate (R00239, EC 2.7.2.11). Catalysed by glutamate 5-kinase: HFZ77_01685.
2. L-Glutamyl 5-phosphate => L-Glutamate 5-semialdehyde. L-Glutamate 5-semialdehyde + Orthophosphate + NADP+ <=> L-Glutamyl 5-phosphate + NADPH + H+ (R03313, EC 1.2.1.41). Catalysed by glutamate-5-semialdehyde dehydrogenase: HFZ77_01690.
3. L-Glutamate 5-semialdehyde => (S)-1-Pyrroline-5-carboxylate. L-Glutamate 5-semialdehyde <=> (S)-1-Pyrroline-5-carboxylate + H2O (R03314). Non-enzymatic.
4. (S)-1-Pyrroline-5-carboxylate => L-Proline. L-Proline + NADP+ <=> (S)-1-Pyrroline-5-carboxylate + NADPH + H+ (R01251, EC 1.5.1.2). Catalysed by pyrroline-5-carboxylate reductase: HFZ77_14190, HFZ77_17610.

[Reaction sequence 11]
1. Carbamoyl phosphate + L-Ornithine => L-Citrulline. Carbamoyl phosphate + L-Ornithine <=> Orthophosphate + L-Citrulline (R01398, EC 2.1.3.3). Catalysed by ornithine carbamoyltransferase: argF (HFZ77_08745).
2. L-Citrulline + L-Aspartate => N-(L-Arginino)succinate. ATP + L-Citrulline + L-Aspartate <=> AMP + Diphosphate + N-(L-Arginino)succinate (R01954, EC 6.3.4.5). Catalysed by argininosuccinate synthase: HFZ77_11620.
3. N-(L-Arginino)succinate => L-Arginine + Fumarate. N-(L-Arginino)succinate <=> Fumarate + L-Arginine (R01086, EC 4.3.2.1). Catalysed by argininosuccinate lyase: argH (HFZ77_16170).

[Reaction sequence 12 (genes listed for only part of it)]
1. 5-Phospho-alpha-D-ribose 1-diphosphate => 1-(5-Phospho-D-ribosyl)-ATP. 1-(5-Phospho-D-ribosyl)-ATP + Diphosphate <=> ATP + 5-Phospho-alpha-D-ribose 1-diphosphate (R01071, EC 2.4.2.17). Catalysed by ATP phosphoribosyltransferase: HFZ77_17890; ATP phosphoribosyltransferase regulatory subunit: HFZ77_17885.
2. 1-(5-Phospho-D-ribosyl)-ATP => Phosphoribosyl-AMP. 1-(5-Phospho-D-ribosyl)-ATP + H2O <=> Phosphoribosyl-AMP + Diphosphate (R04035, EC 3.6.1.31). Catalysed by phosphoribosyl-ATP pyrophosphohydrolase: HFZ77_04255.
3. Phosphoribosyl-AMP => 5-(5-Phospho-D-ribosylaminoformimino)-1-(5-phosphoribosyl)-imidazole-4-carboxamide. Phosphoribosyl-AMP + H2O <=> 5-(5-Phospho-D-ribosylaminoformimino)-1-(5-phosphoribosyl)-imidazole-4-carboxamide (R04037, EC 3.5.4.19). Catalysed by phosphoribosyl-AMP cyclohydrolase: hisI (HFZ77_01745).
4. 5-(5-Phospho-D-ribosylaminoformimino)-1-(5-phosphoribosyl)-imidazole-4-carboxamide <=> N-(5'-Phospho-D-1'-ribulosylformimino)-5-amino-1-(5''-phospho-D-ribosyl)-4-imidazolecarboxamide (R04640, EC 5.3.1.16). Catalysed by phosphoribosylformimino-5-aminoimidazole carboxamide ribotide isomerase: hisA (HFZ77_04245).
5. N-(5'-Phospho-D-1'-ribulosylformimino)-5-amino-1-(5''-phospho-D-ribosyl)-4-imidazolecarboxamide => D-erythro-1-(Imidazol-4-yl)glycerol 3-phosphate. N-(5'-Phospho-D-1'-ribulosylformimino)-5-amino-1-(5''-phospho-D-ribosyl)-4-imidazolecarboxamide + L-Glutamine <=> D-erythro-1-(Imidazol-4-yl)glycerol 3-phosphate + 1-(5'-Phosphoribosyl)-5-amino-4-imidazolecarboxamide + L-Glutamate (R04558, EC 4.3.2.10). Catalysed by imidazole glycerol-phosphate synthase subunit HisF: hisF (HFZ77_04250); imidazole glycerol-phosphate synthase subunit HisH: hisH (HFZ77_04230).
6. D-erythro-1-(Imidazol-4-yl)glycerol 3-phosphate => 3-(Imidazol-4-yl)-2-oxopropyl phosphate. D-erythro-1-(Imidazol-4-yl)glycerol 3-phosphate <=> 3-(Imidazol-4-yl)-2-oxopropyl phosphate + H2O (R03457, EC 4.2.1.19). Catalysed by imidazoleglycerol-phosphate dehydratase: hisB (HFZ77_04225).
7. 3-(Imidazol-4-yl)-2-oxopropyl phosphate => L-Histidinol phosphate. L-Histidinol phosphate + 2-Oxoglutarate <=> 3-(Imidazol-4-yl)-2-oxopropyl phosphate + L-Glutamate (R03243, EC 2.6.1.9). Catalysed by histidinol-phosphate aminotransferase: HFZ77_13115, HFZ77_18175.
8. L-Histidinol phosphate => L-Histidinol. Reaction R03013. No gene is listed for this step.
9. L-Histidinol => L-Histidinal. L-Histidinol + NAD+ <=> L-Histidinal + NADH + H+ (R03012, EC 1.1.1.23). Catalysed by histidinol dehydrogenase: hisD (HFZ77_06505).
10. L-Histidinal => L-Histidine. L-Histidinal + H2O + NAD+ <=> L-Histidine + NADH + H+ (R01163, EC 1.1.1.23). Catalysed by histidinol dehydrogenase: hisD.

[Reaction sequence 13 (genes listed for only part of it)]
1. L-Aspartate => 4-Phospho-L-aspartate. Reaction R00480 (HFZ77_04645, HFZ77_07250), as in step 1 of reaction sequence 2.
2. 4-Phospho-L-aspartate => L-Aspartate 4-semialdehyde. Reaction R02291 (HFZ77_09700), as in step 2 of reaction sequence 2.
3. L-Aspartate 4-semialdehyde => L-Homoserine. L-Homoserine + NAD+ <=> L-Aspartate 4-semialdehyde + NADH + H+ (R01773, EC 1.1.1.3). Catalysed by homoserine dehydrogenase: HFZ77_06355. Alternatively: L-Homoserine + NADP+ <=> L-Aspartate 4-semialdehyde + NADPH + H+ (R01775, EC 1.1.1.3). Catalysed by homoserine dehydrogenase: HFZ77_06355.
4. L-Homoserine => O-Succinyl-L-homoserine. Succinyl-CoA + L-Homoserine <=> CoA + O-Succinyl-L-homoserine (R01777, EC 2.3.1.46). Catalysed by homoserine O-acetyltransferase/O-succinyltransferase: HFZ77_16740; homoserine O-succinyltransferase/O-acetyltransferase: HFZ77_01815.
5. O-Succinyl-L-homoserine => L-Cystathionine. Reaction R03260. No gene is listed for this step.
6. From the product of step 3: L-Homoserine => O-Phospho-L-homoserine. Reaction R01771. No gene is listed for this step.
7. O-Phospho-L-homoserine => L-Cystathionine. Reaction R13363. No gene is listed for this step.
8. L-Cystathionine => L-Homocysteine. L-Cystathionine + H2O <=> L-Homocysteine + Ammonia + Pyruvate (R01286, EC 4.4.1.13). Catalysed by cysteine-S-conjugate beta-lyase: HFZ77_13665.
9. L-Homocysteine => L-Methionine. 5-Methyltetrahydrofolate + L-Homocysteine <=> Tetrahydrofolate + L-Methionine (R00946, EC 2.1.1.13). Catalysed by 5-methyltetrahydrofolate--homocysteine methyltransferase: bmt (HFZ77_00780), metH (HFZ77_01310), HFZ77_01615.

[Reaction sequence 14]
1. Chorismate <=> Prephenate (R01715, EC 5.4.99.5). Catalysed by chorismate mutase: HFZ77_14640.
2. Prephenate => Phenylpyruvate. Prephenate <=> Phenylpyruvate + H2O + CO2 (R01373, EC 4.2.1.51). Catalysed by prephenate dehydratase: HFZ77_14730.
3. Phenylpyruvate => L-Phenylalanine. L-Phenylalanine + 2-Oxoglutarate <=> Phenylpyruvate + L-Glutamate (R00694, EC 2.6.1.1, 2.6.1.9). Catalysed by aspartate aminotransferase: HFZ77_17250; aspartate aminotransferase: HFZ77_10385; histidinol-phosphate aminotransferase: HFZ77_13115, HFZ77_18175.

[Reaction sequence 15 (genes listed for only part of it)]
1. Pyruvate => (R)-2-Methylmalate. Reaction R07399. No gene is listed for this step.
2. (R)-2-Methylmalate => 2-Methylmaleate. (R)-2-Methylmalate <=> 2-Methylmaleate + H2O (R03896, EC 4.2.1.35). Catalysed by 3-isopropylmalate/(R)-2-methylmalate dehydratase large subunit: leuC (HFZ77_12350); 3-isopropylmalate/(R)-2-methylmalate dehydratase small subunit: leuD (HFZ77_12345).
3. 2-Methylmaleate => D-erythro-3-Methylmalate. 2-Methylmaleate + H2O <=> D-erythro-3-Methylmalate (R03898, EC 4.2.1.35). Catalysed by 3-isopropylmalate/(R)-2-methylmalate dehydratase large subunit: leuC; 3-isopropylmalate/(R)-2-methylmalate dehydratase small subunit: leuD.
4. D-erythro-3-Methylmalate => 2-Oxobutanoate. 2-Oxobutanoate + CO2 + NADH + H+ <=> D-erythro-3-Methylmalate + NAD+ (R00994, EC 1.1.1.85). Catalysed by 3-isopropylmalate dehydrogenase: leuB (HFZ77_12320).

[Reaction sequence 16 (genes listed for only part of it)]
1. D-Ribulose 5-phosphate + Formaldehyde <=> D-arabino-Hex-3-ulose 6-phosphate. Reaction R05338. No gene is listed for this step.
2. D-arabino-Hex-3-ulose 6-phosphate <=> D-Fructose 6-phosphate. Reaction R05339. No gene is listed for this step.
3. D-Fructose 6-phosphate <=> D-Fructose 1,6-bisphosphate. ATP + D-Fructose 6-phosphate <=> ADP + D-Fructose 1,6-bisphosphate (R00756, EC 2.7.1.11). Catalysed by 6-phosphofructokinase 2: HFZ77_07655.
4. D-Fructose 1,6-bisphosphate <=> D-Glyceraldehyde 3-phosphate. D-Fructose 1,6-bisphosphate <=> Glycerone phosphate + D-Glyceraldehyde 3-phosphate (R01068, EC 4.1.2.13). Catalysed by fructose-bisphosphate aldolase, class I: HFZ77_03025; fructose-bisphosphate aldolase, class II: HFZ77_07860.

[Further reactions]
  N-Acetyl-L-citrulline => L-Citrulline. N-Acetyl-L-citrulline + H2O <=> Acetate + L-Citrulline (R09107, EC 3.5.1.16). Catalysed by acetylornithine deacetylase: argE, HFZ77_17760.
  L-Threonine => 2-Oxobutanoate. L-Threonine <=> 2-Oxobutanoate + Ammonia (R00996, EC 4.3.1.19). Catalysed by threonine dehydratase: HFZ77_08070, ilvA (HFZ77_11625).
  L-Methionine => S-Adenosyl-L-methionine. Orthophosphate + Diphosphate + S-Adenosyl-L-methionine <=> ATP + L-Methionine + H2O (R00177, EC 2.5.1.6). Catalysed by S-adenosylmethionine synthetase: HFZ77_15080.
  L-Arginine => L-Ornithine + Urea. L-Arginine + H2O <=> L-Ornithine + Urea (R00551, EC 3.5.3.1). Catalysed by arginase: rocF (HFZ77_13090).
  O-Phospho-L-homoserine => L-Threonine. O-Phospho-L-homoserine + H2O <=> L-Threonine + Orthophosphate (R01466, EC 4.2.3.1). Catalysed by threonine synthase: HFZ77_07300.
  Prephenate => 3-(4-Hydroxyphenyl)pyruvate. Prephenate + NAD+ <=> 3-(4-Hydroxyphenyl)pyruvate + CO2 + NADH + H+ (R01728, EC 1.3.1.12). Catalysed by cyclohexadieny/prephenate dehydrogenase: HFZ77_13120.
  3-(4-Hydroxyphenyl)pyruvate => L-Tyrosine. L-Tyrosine + 2-Oxoglutarate <=> 3-(4-Hydroxyphenyl)pyruvate + L-Glutamate (R00734, EC 2.6.1.1, 2.6.1.9). Catalysed by aspartate aminotransferase: HFZ77_17250; aspartate aminotransferase: HFZ77_10385; histidinol-phosphate aminotransferase: HFZ77_13115, HFZ77_18175.
  L-Arogenate => L-Tyrosine. L-Arogenate + NAD+ <=> L-Tyrosine + CO2 + NADH + H+ (R00732, EC 1.3.1.43). Catalysed by cyclohexadieny/prephenate dehydrogenase: HFZ77_13120.
  L-Arogenate => L-Phenylalanine. L-Arogenate <=> L-Phenylalanine + H2O + CO2 (R00691, EC 4.2.1.51). Catalysed by prephenate dehydratase: HFZ77_14730.
  L-Serine => O-Acetyl-L-serine. L-Serine + Acetyl-CoA <=> O-Acetyl-L-serine + CoA (R00586, EC 2.3.1.30). Catalysed by serine O-acetyltransferase: cysE (HFZ77_03080).
  D-Ribose 5-phosphate => 5-Phospho-alpha-D-ribose 1-diphosphate. ATP + D-Ribose 5-phosphate <=> AMP + 5-Phospho-alpha-D-ribose 1-diphosphate (R01049, EC 2.7.6.1). Catalysed by ribose-phosphate pyrophosphokinase: HFZ77_13200.
  N6-(L-1,3-Dicarboxypropyl)-L-lysine => L-Lysine. N6-(L-1,3-Dicarboxypropyl)-L-lysine + NAD+ + H2O <=> L-Lysine + 2-Oxoglutarate + NADH + H+ (R00715, EC 1.5.1.7). Catalysed by saccharopine dehydrogenase (NAD+, L-lysine forming): HFZ77_09150.
  L-Aspartate 4-semialdehyde => L-2,4-Diaminobutanoate. L-Glutamate + L-Aspartate 4-semialdehyde <=> 2-Oxoglutarate + L-2,4-Diaminobutanoate (R06977, EC 2.6.1.76). Catalysed by diaminobutyrate-2-oxoglutarate transaminase: ectB (HFZ77_04635).
  Pyruvate => Oxaloacetate. ATP + Pyruvate + HCO3- <=> ADP + Orthophosphate + Oxaloacetate (R00344, EC 6.4.1.1). Catalysed by pyruvate carboxylase: HFZ77_18275.
  3-Methyl-2-oxobutanoic acid => alpha-Isopropylmalate. alpha-Isopropylmalate + CoA <=> Acetyl-CoA + 3-Methyl-2-oxobutanoic acid + H2O (R01213, EC 2.3.3.13). Catalysed by 2-isopropylmalate synthase: HFZ77_02995, HFZ77_16205.
  alpha-Isopropylmalate => (2R,3S)-3-Isopropylmalate. (2R,3S)-3-Isopropylmalate <=> alpha-Isopropylmalate (R10170, EC 4.2.1.33). Catalysed by 3-isopropylmalate/(R)-2-methylmalate dehydratase large subunit: leuC; 3-isopropylmalate/(R)-2-methylmalate dehydratase small subunit: leuD.
  (2R,3S)-3-Isopropylmalate => 4-Methyl-2-oxopentanoate. (2R,3S)-3-Isopropylmalate + NAD+ <=> 4-Methyl-2-oxopentanoate + CO2 + NADH + H+ (R10052, EC 1.1.1.85). Catalysed by 3-isopropylmalate dehydrogenase: leuB.
  L-Aspartate <=> Oxaloacetate. L-Aspartate + 2-Oxoglutarate <=> Oxaloacetate + L-Glutamate (R00355, EC 2.6.1.1). Catalysed by aspartate aminotransferase: HFZ77_17250; aspartate aminotransferase: HFZ77_10385.
  L-Glutamate => L-Glutamine. ATP + L-Glutamate + Ammonia <=> ADP + Orthophosphate + L-Glutamine (R00253, EC 6.3.1.2). Catalysed by glutamine synthetase: glnA (HFZ77_00995), HFZ77_01105, HFZ77_12715, HFZ77_12980, HFZ77_17435, HFZ77_17445.
  L-Glutamine => L-Glutamate. 2 L-Glutamate + NADP+ <=> L-Glutamine + 2-Oxoglutarate + NADPH + H+ (R00114, EC 1.4.1.13). Catalysed by glutamate synthase (NADPH) large chain: gltB (HFZ77_11165); glutamate synthase (NADPH) small chain: HFZ77_11170.
  L-Threonine <=> Glycine. L-Threonine <=> Glycine + Acetaldehyde (R00751, EC 4.1.2.48). Catalysed by threonine aldolase: HFZ77_13215.
  Glycine <=> L-Serine. 5,10-Methylenetetrahydrofolate + Glycine + H2O <=> Tetrahydrofolate + L-Serine (R00945, EC 2.1.2.1). Catalysed by glycine hydroxymethyltransferase: HFZ77_06740, HFZ77_08355.
  L-Serine => Pyruvate. L-Serine <=> Pyruvate + Ammonia (R00220, EC 4.3.1.17, 4.3.1.19). Catalysed by L-serine dehydratase: HFZ77_05630; threonine dehydratase: HFZ77_08070, ilvA.
  L-Ornithine => L-Proline. L-Ornithine <=> L-Proline + Ammonia (R00671, EC 4.3.1.12). Catalysed by ornithine cyclodeaminase: HFZ77_13085.
  (S)-1-Pyrroline-5-carboxylate => L-Proline. L-Proline + NAD+ <=> (S)-1-Pyrroline-5-carboxylate + NADH + H+ (R01248, EC 1.5.1.2). Catalysed by pyrroline-5-carboxylate reductase: HFZ77_14190, HFZ77_17610.
  L-Histidinol => L-Histidine. L-Histidinol + 2 NAD+ + H2O <=> L-Histidine + 2 NADH + 2 H+ (R01158, EC 1.1.1.23). Catalysed by histidinol dehydrogenase: hisD.
  L-Leucine <=> 4-Methyl-2-oxopentanoate. L-Leucine + 2-Oxoglutarate <=> 4-Methyl-2-oxopentanoate + L-Glutamate (R01090, EC 2.6.1.42). Catalysed by branched-chain amino acid aminotransferase: HFZ77_06160, HFZ77_08675, HFZ77_11060, HFZ77_17370.

This pathway is Biosynthesis of amino acids - Thalassovita gelatinovora.
KEGG pathway tgl01230
Class: Pathway map

[Modules complete in this genome]
  Valine/isoleucine biosynthesis, pyruvate => valine / 2-oxobutanoate => isoleucine (M00019)
  Serine biosynthesis, glycerate-3P => serine (M00020)
  Cysteine biosynthesis, serine => cysteine (M00021)
  Shikimate pathway, phosphoenolpyruvate + erythrose-4P => chorismate (M00022)
  Tryptophan biosynthesis, chorismate => tryptophan (M00023)
  Ornithine biosynthesis, glutamate => ornithine (M00028)
  Ectoine biosynthesis, aspartate => ectoine (M00033)
  Citrate cycle, first carbon oxidation, oxaloacetate => 2-oxoglutarate (M00010)
  Glycolysis, core module involving three-carbon compounds (M00002)
  PRPP biosynthesis, ribose-5P => PRPP (M00005)
  Pentose phosphate pathway, non-oxidative phase, fructose-6P => ribose-5P (M00007)
  Proline biosynthesis, glutamate => proline (M00015)
  Lysine biosynthesis, succinyl-DAP pathway, aspartate => lysine (M00016)
  Isoleucine biosynthesis, threonine => 2-oxobutanoate => isoleucine (M00570)
  Leucine biosynthesis, 2-oxoisovalerate => 2-oxoisocaproate (M00432)
  Arginine biosynthesis, ornithine => arginine (M00844)
